Cardiolipin Biosynthesis CL(18:1(11Z)/18:1(9Z)/18:2(9Z,12Z)/16:0) (SMP0070518, PW071534)

Organism: Mus musculus
Category: Metabolic

Description:
Cardiolipin (CL) is an important component of the inner mitochondrial membrane where it constitutes about 20% of the total lipid composition. It is essential for the optimal function of numerous enzymes that are involved in mitochondrial energy metabolism (Wikipedia). Cardiolipin biosynthesis occurs mainly in the mitochondria, but there also exists an alternative synthesis route for CDP-diacylglycerol that takes place in the endoplasmic reticulum. This second route may supplement this pathway. All membrane-localized enzymes are coloured dark green in the image. First, dihydroxyacetone phosphate (or glycerone phosphate) from glycolysis is used by the cytosolic enzyme glycerol-3-phosphate dehydrogenase [NAD(+)] to synthesize sn-glycerol 3-phosphate. Second, the mitochondrial outer membrane enzyme glycerol-3-phosphate acyltransferase esterifies an acyl-group to the sn-1 position of sn-glycerol 3-phosphate to form 1-acyl-sn-glycerol 3-phosphate (lysophosphatidic acid or LPA). Third, the enzyme 1-acyl-sn-glycerol-3-phosphate acyltransferase converts LPA into phosphatidic acid (PA or 1,2-diacyl-sn-glycerol 3-phosphate) by esterifying an acyl-group to the sn-2 position of the glycerol backbone. PA is then transferred to the inner mitochondrial membrane to continue cardiolipin synthesis. Fourth, magnesium-dependent phosphatidate cytidylyltransferase catalyzes the conversion of PA into CDP-diacylglycerol. Fifth, CDP-diacylglycerol--glycerol-3-phosphate 3-phosphatidyltransferase synthesizes phosphatidylglycerophosphate (PGP). Sixth, phosphatidylglycerophosphatase and protein-tyrosine phosphatase dephosphorylates PGP to form phosphatidylglycerol (PG). Last, cardiolipin synthase catalyzes the synthesis of cardiolipin by transferring a phosphatidyl group from a second CDP-diacylglycerol to PG. It requires a divalent metal cation cofactor.

Reactions:
1. NADH + Dihydroxyacetone phosphate + Hydrogen Ion => NAD + Glycerol 3-phosphate; catalysed by Glycerol-3-phosphate dehydrogenase [NAD(+)], cytoplasmic (Gpd1)
2. Glycerol 3-phosphate + cis-Vaccenoyl-CoA => Coenzyme A + LPA(18:1(11Z)/0:0); catalysed by Glycerol-3-phosphate acyltransferase 1, mitochondrial (Gpam)
3. Oleoyl-CoA + LPA(18:1(11Z)/0:0) => Coenzyme A + PA(18:1(11Z)/18:1(9Z)); catalysed by 1-acyl-sn-glycerol-3-phosphate acyltransferase epsilon (Agpat5)
4. Transport: PA(18:1(11Z)/18:1(9Z)) [Mitochondrial Outer Membrane] => PA(18:1(11Z)/18:1(9Z)) [Mitochondrial Inner Membrane]
5. Cytidine triphosphate + PA(18:1(11Z)/18:1(9Z)) => CDP-DG(18:1(11Z)/18:1(9Z)) + Pyrophosphate; catalysed by Phosphatidate cytidylyltransferase 2 (Cds2); EC 2.7.7.41
6. CDP-DG(18:1(11Z)/18:1(9Z)) + Glycerol 3-phosphate => Cytidine monophosphate + PGP(18:1(11Z)/18:1(9Z)); catalysed by CDP-diacylglycerol--glycerol-3-phosphate 3-phosphatidyltransferase, mitochondrial (Pgs1); EC 2.7.8.5
7. PGP(18:1(11Z)/18:1(9Z)) + Water => PG(18:1(11Z)/18:1(9Z)) + Phosphate; catalysed by Phosphatidylglycerophosphatase and protein-tyrosine phosphatase 1 (Ptpmt1)
8. CDP-DG(18:2(9Z,12Z)/16:0) + PG(18:1(11Z)/18:1(9Z)) => Cytidine monophosphate + CL(18:1(11Z)/18:1(9Z)/18:2(9Z,12Z)/16:0); catalysed by Cardiolipin synthase (CMP-forming) (Crls1)

Linked pathways:
Glycolysis via Dihydroxyacetone phosphate

Proteins:
Glycerol-3-phosphate acyltransferase 1, mitochondrial (Gpam, Q61586); Phosphatidylglycerophosphatase and protein-tyrosine phosphatase 1 (Ptpmt1, Q66GT5); CDP-diacylglycerol--glycerol-3-phosphate 3-phosphatidyltransferase, mitochondrial (Pgs1, Q8BHF7); Phosphatidate cytidylyltransferase 2 (Cds2, Q99L43); 1-acyl-sn-glycerol-3-phosphate acyltransferase epsilon (Agpat5, Q9D1E8); Cardiolipin synthase (CMP-forming) (Crls1, Q80ZM8); Glycerol-3-phosphate dehydrogenase [NAD(+)], cytoplasmic (Gpd1, P13707)

Metabolites:
CDP-DG(18:1(11Z)/18:1(9Z)); CDP-DG(18:2(9Z,12Z)/16:0); CL(18:1(11Z)/18:1(9Z)/18:2(9Z,12Z)/16:0); Coenzyme A; Cytidine monophosphate; Cytidine triphosphate; Dihydroxyacetone phosphate; Glycerol 3-phosphate; Hydrogen Ion; LPA(18:1(11Z)/0:0); NAD; NADH; Oleoyl-CoA; PA(18:1(11Z)/18:1(9Z)); PG(18:1(11Z)/18:1(9Z)); PGP(18:1(11Z)/18:1(9Z)); Phosphate; Pyrophosphate; Water; cis-Vaccenoyl-CoA